One subsystem of model_modified (SysBioChalmers/EnzymeConstrained_humanModels), a genome-scale metabolic model of Homo sapiens: 1830 reactions and 348 genes (part 1 of 10).

1. HMR_7300
   (alpha-D-mannosyl)7-beta-D-mannosyl-diacetylchitobiosyl-L-asparagine, isoform B (protein) [endoplasmic reticulum] -> (alpha-D-mannosyl)7-beta-D-mannosyl-diacetylchitobiosyl-L-asparagine, isoform B (protein) [Golgi apparatus]

2. HMR_3481
   phytanoyl-CoA [cytosol] <-> phytanoyl-CoA [peroxisome]
   Genes: SCP2

3. HMR_1593
   7alpha,12alpha-dihydroxycholest-4-en-3-one [cytosol] <-> 7alpha,12alpha-dihydroxycholest-4-en-3-one [endoplasmic reticulum]
   Evidence: PMID 12543708

4. HMR_1619, EC 6.2.1.7
   3alpha,7alpha,12alpha-trihydroxy-5beta-cholestanate [cytosol] <-> 3alpha,7alpha,12alpha-trihydroxy-5beta-cholestanate [endoplasmic reticulum]
   Genes: SLC27A5
   Evidence: PMID 12543708

5. Cholate Coenzyme A Ligase, EC 6.2.1.7
   3alpha,7alpha,12alpha-trihydroxy-5beta-cholestanate [cytosol] <-> 3alpha,7alpha,12alpha-trihydroxy-5beta-cholestanate [mitochondria]
   Genes: SLC27A5
   Evidence: PMID 12543708

6. HMR_1622
   3alpha,7alpha,12alpha-trihydroxy-5beta-cholestanate [cytosol] + ATP [cytosol] + H2O [cytosol] -> 3alpha,7alpha,12alpha-trihydroxy-5beta-cholestanate [peroxisome] + ADP [cytosol] + Pi [cytosol]
   Genes: ABCD3
   Evidence: PMID 17173541

7. 7Alpha-Hydroxycholest-4-En-3-One 12Alpha-Hydroxylase, EC 1.14.13.95
   25(R)THCA-CoA [cytosol] <-> 25(R)THCA-CoA [mitochondria]
   Genes: CYP8B1
   Evidence: PMID 12543708

8. HMR_1656
   choloyl-CoA [cytosol] <-> choloyl-CoA [peroxisome]
   Evidence: PMID 10884298, 6469982

9. Cholate Coenzyme A Ligase, EC 6.2.1.7
   cholate [peroxisome] -> cholate [cytosol]
   Genes: SLC27A5
   Evidence: PMID 12543708

10. HMR_1849
   2 ATP [cytosol] + cholate [cytosol] + 2 H2O [cytosol] -> 2 ADP [cytosol] + cholate [extracellular] + 2 Pi [cytosol]
   Genes: ABCC3
   Evidence: PMID 14716480, 15209530, 15297262

11. HMR_8659
   cholate [extracellular] + HCO3- [cytosol] -> cholate [cytosol] + HCO3- [extracellular]
   Genes: SLCO1B3

12. HMR_8658
   ATP [cytosol] + cholate [cytosol] + H2O [cytosol] -> ADP [cytosol] + cholate [extracellular] + Pi [cytosol]
   Genes: ABCC3

13. ABC Bile Acid Transporter, EC 2.7.7.15
   ATP [cytosol] + cholate [cytosol] + H2O [cytosol] -> ADP [cytosol] + cholate [extracellular] + H+ [cytosol] + Pi [cytosol]
   Genes: ABCC3
   Evidence: PMID 9738950, 9806540, 9813153

14. HMR_1898
   glutathionyl-leukotriene C4 [cytosol] + HCO3- [cytosol] + noradrenaline [extracellular] <-> glutathionyl-leukotriene C4 [extracellular] + HCO3- [extracellular] + noradrenaline [cytosol]
   Genes: SLCO1B3
   Evidence: PMID 14579113

15. HMR_1901
   glutathionyl-leukotriene C4 [cytosol] + HCO3- [cytosol] + serotonin [extracellular] <-> glutathionyl-leukotriene C4 [extracellular] + HCO3- [extracellular] + serotonin [cytosol]
   Genes: SLCO1B3
   Evidence: PMID 14579113

16. HMR_1904
   acetylcholine [extracellular] + glutathionyl-leukotriene C4 [cytosol] + HCO3- [cytosol] <-> acetylcholine [cytosol] + glutathionyl-leukotriene C4 [extracellular] + HCO3- [extracellular]
   Genes: SLCO1B3
   Evidence: PMID 14579113

17. HMR_1905
   acetylcholine [extracellular] + HCO3- [cytosol] + S-glutathionyl-2-4-dinitrobenzene [cytosol] <-> acetylcholine [cytosol] + HCO3- [extracellular] + S-glutathionyl-2-4-dinitrobenzene [extracellular]
   Genes: SLCO1B3
   Evidence: PMID 14579113

18. HMR_1906
   acetylcholine [extracellular] + HCO3- [cytosol] + S-glutathionyl-ethacrynic acid [cytosol] <-> acetylcholine [cytosol] + HCO3- [extracellular] + S-glutathionyl-ethacrynic acid [extracellular]
   Genes: SLCO1B3
   Evidence: PMID 14579113

19. HMR_6245
   acetylcholine [cytosol] <-> acetylcholine [extracellular]
   Genes: SLC22A3
   Evidence: PMID 12883891

20. HMR_1899
   HCO3- [cytosol] + noradrenaline [extracellular] + S-glutathionyl-2-4-dinitrobenzene [cytosol] <-> HCO3- [extracellular] + noradrenaline [cytosol] + S-glutathionyl-2-4-dinitrobenzene [extracellular]
   Genes: SLCO1B3
   Evidence: PMID 14579113

21. HMR_1900
   HCO3- [cytosol] + noradrenaline [extracellular] + S-glutathionyl-ethacrynic acid [cytosol] <-> HCO3- [extracellular] + noradrenaline [cytosol] + S-glutathionyl-ethacrynic acid [extracellular]
   Genes: SLCO1B3
   Evidence: PMID 14579113

22. HMR_1902
   HCO3- [cytosol] + serotonin [extracellular] + S-glutathionyl-2-4-dinitrobenzene [cytosol] <-> HCO3- [extracellular] + serotonin [cytosol] + S-glutathionyl-2-4-dinitrobenzene [extracellular]
   Genes: SLCO1B3
   Evidence: PMID 14579113

23. HMR_1903
   HCO3- [cytosol] + serotonin [extracellular] + S-glutathionyl-ethacrynic acid [cytosol] <-> HCO3- [extracellular] + serotonin [cytosol] + S-glutathionyl-ethacrynic acid [extracellular]
   Genes: SLCO1B3
   Evidence: PMID 14579113

24. HMR_1907
   dopamine [extracellular] + glutathionyl-leukotriene C4 [cytosol] + HCO3- [cytosol] <-> dopamine [cytosol] + glutathionyl-leukotriene C4 [extracellular] + HCO3- [extracellular]
   Genes: SLCO1B3
   Evidence: PMID 14579113

25. HMR_1908
   dopamine [extracellular] + HCO3- [cytosol] + S-glutathionyl-2-4-dinitrobenzene [cytosol] <-> dopamine [cytosol] + HCO3- [extracellular] + S-glutathionyl-2-4-dinitrobenzene [extracellular]
   Genes: SLCO1B3
   Evidence: PMID 14579113

26. HMR_1909
   dopamine [extracellular] + HCO3- [cytosol] + S-glutathionyl-ethacrynic acid [cytosol] <-> dopamine [cytosol] + HCO3- [extracellular] + S-glutathionyl-ethacrynic acid [extracellular]
   Genes: SLCO1B3
   Evidence: PMID 14579113

27. HMR_6732
   dopamine [cytosol] <-> dopamine [extracellular]
   Genes: SLC22A3 or SLC29A4
   Evidence: PMID 12883891

28. Dopa Transport by Ent4
   dopamine [extracellular] + H+ [extracellular] <-> dopamine [cytosol] + H+ [cytosol]
   Genes: SLC29A4

29. HMR_7636
   2 ATP [cytosol] + 3 dopamine [cytosol] + 2 H2O [cytosol] -> 2 ADP [cytosol] + 3 dopamine [extracellular] + 2 Pi [cytosol]
   Genes: SLC18A2

30. Secretion of Dopamine via Secretory Vesicle (ATP Driven), EC 2.1.1.6
   ATP [cytosol] + dopamine [cytosol] + H2O [cytosol] -> ADP [cytosol] + dopamine [extracellular] + H+ [cytosol] + Pi [cytosol]
   Genes: SLC18A2
   Evidence: PMID 12827358, 15383652

31. HMR_6065
   glycoursodeoxycholate [extracellular] + GSH [cytosol] + HCO3- [cytosol] <-> glycoursodeoxycholate [cytosol] + GSH [extracellular] + HCO3- [extracellular]
   Genes: SLCO1A2 and SLCO1B3
   Evidence: PMID 11076394, 11076396, 14579113

32. HMR_6080
   glutathionyl-leukotriene C4 [cytosol] + HCO3- [cytosol] + tauroursodeoxycholate [extracellular] <-> glutathionyl-leukotriene C4 [extracellular] + HCO3- [extracellular] + tauroursodeoxycholate [cytosol]
   Genes: SLCO1A2 and SLCO1B3
   Evidence: PMID 11076394, 11076396, 14579113

33. HMR_6086
   glutathionyl-leukotriene C4 [cytosol] + HCO3- [cytosol] + sulfoglycolithocholate [extracellular] <-> glutathionyl-leukotriene C4 [extracellular] + HCO3- [extracellular] + sulfoglycolithocholate [cytosol]
   Genes: SLCO1A2 and SLCO1B3
   Evidence: PMID 11076394, 11076396, 14579113

34. HMR_6091
   HCO3- [cytosol] + S-glutathionyl-ethacrynic acid [cytosol] + sulfotaurolithocholate [extracellular] <-> HCO3- [extracellular] + S-glutathionyl-ethacrynic acid [extracellular] + sulfotaurolithocholate [cytosol]
   Genes: SLCO1A2 and SLCO1B3
   Evidence: PMID 11076394, 11076396, 14579113

35. Bicarbonate Transport (HCl/ (Hcl/NaHCO3 Exchange)
   chloride [cytosol] + H+ [cytosol] + HCO3- [extracellular] + Na+ [extracellular] <-> chloride [extracellular] + H+ [extracellular] + HCO3- [cytosol] + Na+ [cytosol]
   Genes: SLC4A8
   Evidence: PMID 14722772

36. HMR_4956
   2 chloride [extracellular] + K+ [extracellular] + Na+ [extracellular] -> 2 chloride [cytosol] + K+ [cytosol] + Na+ [cytosol]
   Genes: SLC12A2
   Evidence: PMID 12739168, 8640224

37. HMR_5990
   chloride [cytosol] + K+ [cytosol] -> chloride [extracellular] + K+ [extracellular]
   Genes: SLC12A7 or SLC12A4 or SLC12A6
   Evidence: PMID 12739168, 8663127

38. HMR_5454
   chloride [extracellular] + 2 Na+ [extracellular] + taurine [extracellular] -> chloride [cytosol] + 2 Na+ [cytosol] + taurine [cytosol]
   Genes: SLC6A6
   Evidence: PMID 12719981

39. HMR_4986
   taurine [cytosol] <-> taurine [peroxisome]
   Genes: SLC6A6

40. HMR_5452
   Na+ [cytosol] + taurine [cytosol] <-> Na+ [peroxisome] + taurine [peroxisome]
   Genes: SLC6A6

41. HMR_5455
   chloride [extracellular] + glycine [extracellular] + 2 Na+ [extracellular] -> chloride [cytosol] + glycine [cytosol] + 2 Na+ [cytosol]
   Genes: SLC6A9 or SLC6A14
   Evidence: PMID 12719981

42. HMR_5458
   alanine [cytosol] + glycine [extracellular] <-> alanine [extracellular] + glycine [cytosol]
   Genes: SLC7A5 or SLC3A2
   Evidence: PMID 14770309, 14770310

43. HMR_5077
   alanine [extracellular] -> alanine [cytosol]
   Genes: SLC7A2 or SLC7A5 or SLC36A1 or SLC7A1 or SLC43A1 or SLC7A7 or SLC43A2
   Evidence: PMID 12930836, 16288981, 911815, 10049700, 10574970, 11389679, 11557028, 11564694, 12824232, 14574404

44. HMR_5473
   alanine [cytosol] + glutamine [extracellular] <-> alanine [extracellular] + glutamine [cytosol]
   Genes: SLC7A5 or SLC3A2
   Evidence: PMID 14770309, 14770310

45. HMR_5305
   alanine [extracellular] + Na+ [extracellular] -> alanine [cytosol] + Na+ [cytosol]
   Genes: SLC7A2 or SLC1A5 or SLC38A1 or SLC1A4 or SLC38A2 or SLC38A4 or SLC7A1 or SLC6A14
   Evidence: PMID 12845534, 10823827, 11452978, 15632147

46. HMR_5474
   alanine [cytosol] + serine [extracellular] <-> alanine [extracellular] + serine [cytosol]
   Genes: SLC7A5
   Evidence: PMID 14770309, 14770310

47. HMR_5307
   alanine [extracellular] + H+ [cytosol] + 2 Na+ [extracellular] -> alanine [cytosol] + H+ [extracellular] + 2 Na+ [cytosol]
   Genes: SLC38A5

48. HMR_5475
   alanine [cytosol] + methionine [extracellular] <-> alanine [extracellular] + methionine [cytosol]
   Genes: SLC7A5
   Evidence: PMID 14770309, 14770310

49. HMR_5476
   alanine [cytosol] + tryptophan [extracellular] <-> alanine [extracellular] + tryptophan [cytosol]
   Genes: SLC7A5
   Evidence: PMID 14770309, 14770310

50. HMR_5477
   alanine [cytosol] + phenylalanine [extracellular] <-> alanine [extracellular] + phenylalanine [cytosol]
   Genes: SLC7A5
   Evidence: PMID 14770309, 14770310

51. HMR_5478
   alanine [cytosol] + tyrosine [extracellular] <-> alanine [extracellular] + tyrosine [cytosol]
   Genes: SLC7A5
   Evidence: PMID 14770309, 14770310

52. HMR_5479
   alanine [cytosol] + cysteine [extracellular] <-> alanine [extracellular] + cysteine [cytosol]
   Genes: SLC7A5
   Evidence: PMID 14770309, 14770310

53. HMR_5480
   alanine [cytosol] + leucine [extracellular] <-> alanine [extracellular] + leucine [cytosol]
   Genes: SLC7A5
   Evidence: PMID 14770309, 14770310

54. HMR_5481
   alanine [cytosol] + proline [extracellular] <-> alanine [extracellular] + proline [cytosol]
   Genes: SLC7A5
   Evidence: PMID 14770309, 14770310

55. HMR_5482
   alanine [cytosol] + asparagine [extracellular] <-> alanine [extracellular] + asparagine [cytosol]
   Genes: SLC7A5
   Evidence: PMID 14770309, 14770310

56. HMR_5483
   alanine [cytosol] + valine [extracellular] <-> alanine [extracellular] + valine [cytosol]
   Genes: SLC7A5
   Evidence: PMID 14770309, 14770310

57. HMR_5484
   alanine [cytosol] + threonine [extracellular] <-> alanine [extracellular] + threonine [cytosol]
   Genes: SLC7A5
   Evidence: PMID 14770309, 14770310

58. HMR_5485
   alanine [cytosol] + homoserine [extracellular] <-> alanine [extracellular] + homoserine [cytosol]
   Genes: SLC7A5
   Evidence: PMID 14770309, 14770310

59. HMR_5486
   alanine [cytosol] + isoleucine [extracellular] <-> alanine [extracellular] + isoleucine [cytosol]
   Genes: SLC7A5
   Evidence: PMID 14770309, 14770310

60. HMR_5602
   alanine [extracellular] + glycine [cytosol] + Na+ [extracellular] -> alanine [cytosol] + glycine [extracellular] + Na+ [cytosol]
   Genes: SLC7A6 or SLC7A5
   Evidence: PMID 14770309, 14770310

61. HMR_5587
   alanine [cytosol] + glycine [extracellular] + Na+ [extracellular] -> alanine [extracellular] + glycine [cytosol] + Na+ [cytosol]
   Genes: SLC7A6 or SLC7A5
   Evidence: PMID 14770309, 14770310

62. HMR_5603
   alanine [extracellular] + glutamine [cytosol] + Na+ [extracellular] -> alanine [cytosol] + glutamine [extracellular] + Na+ [cytosol]
   Genes: SLC7A6 or SLC1A5
   Evidence: PMID 14770309, 14770310

63. HMR_5618
   alanine [cytosol] + glutamine [extracellular] + Na+ [extracellular] -> alanine [extracellular] + glutamine [cytosol] + Na+ [cytosol]
   Genes: SLC7A6 or SLC1A5
   Evidence: PMID 14770309, 14770310

64. HMR_5604
   alanine [extracellular] + Na+ [extracellular] + serine [cytosol] -> alanine [cytosol] + Na+ [cytosol] + serine [extracellular]
   Genes: SLC7A6 or SLC1A5 or SLC1A4
   Evidence: PMID 14770309, 14770310

65. HMR_5633
   alanine [cytosol] + Na+ [extracellular] + serine [extracellular] -> alanine [extracellular] + Na+ [cytosol] + serine [cytosol]
   Genes: SLC7A6 or SLC1A5 or SLC1A4
   Evidence: PMID 14770309, 14770310

66. HMR_5605
   alanine [extracellular] + methionine [cytosol] + Na+ [extracellular] -> alanine [cytosol] + methionine [extracellular] + Na+ [cytosol]
   Genes: SLC7A6 or SLC7A5
   Evidence: PMID 14770309, 14770310

67. HMR_5648
   alanine [cytosol] + methionine [extracellular] + Na+ [extracellular] -> alanine [extracellular] + methionine [cytosol] + Na+ [cytosol]
   Genes: SLC7A6 or SLC7A5
   Evidence: PMID 14770309, 14770310

68. HMR_5606
   alanine [extracellular] + Na+ [extracellular] + tryptophan [cytosol] -> alanine [cytosol] + Na+ [cytosol] + tryptophan [extracellular]
   Genes: SLC7A6 or SLC7A5
   Evidence: PMID 14770309, 14770310

69. HMR_5663
   alanine [cytosol] + Na+ [extracellular] + tryptophan [extracellular] -> alanine [extracellular] + Na+ [cytosol] + tryptophan [cytosol]
   Genes: SLC7A6 or SLC7A5
   Evidence: PMID 14770309, 14770310

70. HMR_5607
   alanine [extracellular] + Na+ [extracellular] + phenylalanine [cytosol] -> alanine [cytosol] + Na+ [cytosol] + phenylalanine [extracellular]
   Genes: SLC7A6 or SLC7A5
   Evidence: PMID 14770309, 14770310

71. HMR_5678
   alanine [cytosol] + Na+ [extracellular] + phenylalanine [extracellular] -> alanine [extracellular] + Na+ [cytosol] + phenylalanine [cytosol]
   Genes: SLC7A6
   Evidence: PMID 14770309, 14770310

72. HMR_5608
   alanine [extracellular] + Na+ [extracellular] + tyrosine [cytosol] -> alanine [cytosol] + Na+ [cytosol] + tyrosine [extracellular]
   Genes: SLC7A6 or SLC7A5
   Evidence: PMID 14770309, 14770310

73. HMR_5693
   alanine [cytosol] + Na+ [extracellular] + tyrosine [extracellular] -> alanine [extracellular] + Na+ [cytosol] + tyrosine [cytosol]
   Genes: SLC7A6
   Evidence: PMID 14770309, 14770310

74. HMR_5609
   alanine [extracellular] + cysteine [cytosol] + Na+ [extracellular] -> alanine [cytosol] + cysteine [extracellular] + Na+ [cytosol]
   Genes: SLC7A6 or SLC1A5 or SLC1A4
   Evidence: PMID 14770309, 14770310

75. HMR_5708
   alanine [cytosol] + cysteine [extracellular] + Na+ [extracellular] -> alanine [extracellular] + cysteine [cytosol] + Na+ [cytosol]
   Genes: SLC7A6 or SLC1A5 or SLC1A4
   Evidence: PMID 14770309, 14770310

76. HMR_5610
   alanine [extracellular] + leucine [cytosol] + Na+ [extracellular] -> alanine [cytosol] + leucine [extracellular] + Na+ [cytosol]
   Genes: SLC7A6 or SLC7A5
   Evidence: PMID 14770309, 14770310

77. HMR_5723
   alanine [cytosol] + leucine [extracellular] + Na+ [extracellular] -> alanine [extracellular] + leucine [cytosol] + Na+ [cytosol]
   Genes: SLC7A6
   Evidence: PMID 14770309, 14770310

78. HMR_5611
   alanine [extracellular] + Na+ [extracellular] + proline [cytosol] -> alanine [cytosol] + Na+ [cytosol] + proline [extracellular]
   Genes: SLC7A6 or SLC7A5
   Evidence: PMID 14770309, 14770310

79. HMR_5738
   alanine [cytosol] + Na+ [extracellular] + proline [extracellular] -> alanine [extracellular] + Na+ [cytosol] + proline [cytosol]
   Genes: SLC7A6
   Evidence: PMID 14770309, 14770310

80. HMR_5612
   alanine [extracellular] + asparagine [cytosol] + Na+ [extracellular] -> alanine [cytosol] + asparagine [extracellular] + Na+ [cytosol]
   Genes: SLC7A6 or SLC1A5
   Evidence: PMID 14770309, 14770310

81. HMR_5753
   alanine [cytosol] + asparagine [extracellular] + Na+ [extracellular] -> alanine [extracellular] + asparagine [cytosol] + Na+ [cytosol]
   Genes: SLC7A6 or SLC1A5
   Evidence: PMID 14770309, 14770310

82. HMR_5613
   alanine [extracellular] + Na+ [extracellular] + valine [cytosol] -> alanine [cytosol] + Na+ [cytosol] + valine [extracellular]
   Genes: SLC7A6 or SLC7A5
   Evidence: PMID 14770309, 14770310

83. HMR_5768
   alanine [cytosol] + Na+ [extracellular] + valine [extracellular] -> alanine [extracellular] + Na+ [cytosol] + valine [cytosol]
   Genes: SLC7A6
   Evidence: PMID 14770309, 14770310

84. HMR_5614
   alanine [extracellular] + Na+ [extracellular] + threonine [cytosol] -> alanine [cytosol] + Na+ [cytosol] + threonine [extracellular]
   Genes: SLC7A6 or SLC1A5 or SLC1A4
   Evidence: PMID 14770309, 14770310

85. HMR_5783
   alanine [cytosol] + Na+ [extracellular] + threonine [extracellular] -> alanine [extracellular] + Na+ [cytosol] + threonine [cytosol]
   Genes: SLC7A6 or SLC1A5 or SLC1A4
   Evidence: PMID 14770309, 14770310

86. HMR_5615
   alanine [extracellular] + homoserine [cytosol] + Na+ [extracellular] -> alanine [cytosol] + homoserine [extracellular] + Na+ [cytosol]
   Genes: SLC7A6 or SLC7A5
   Evidence: PMID 14770309, 14770310

87. HMR_5798
   alanine [cytosol] + homoserine [extracellular] + Na+ [extracellular] -> alanine [extracellular] + homoserine [cytosol] + Na+ [cytosol]
   Genes: SLC7A6
   Evidence: PMID 14770309, 14770310

88. HMR_5616
   alanine [extracellular] + isoleucine [cytosol] + Na+ [extracellular] -> alanine [cytosol] + isoleucine [extracellular] + Na+ [cytosol]
   Genes: SLC7A6 or SLC7A5
   Evidence: PMID 14770309, 14770310

89. HMR_5813
   alanine [cytosol] + isoleucine [extracellular] + Na+ [extracellular] -> alanine [extracellular] + isoleucine [cytosol] + Na+ [cytosol]
   Genes: SLC7A6
   Evidence: PMID 14770309, 14770310

90. HMR_5832
   alanine [extracellular] + lysine [cytosol] + Na+ [extracellular] -> alanine [cytosol] + lysine [extracellular] + Na+ [cytosol]
   Genes: SLC7A6
   Evidence: PMID 14770309, 14770310

91. L-Alanine Reversible Transport via Proton Symport, Lysosomal
   alanine [lysosome] + H+ [lysosome] <-> alanine [cytosol] + H+ [cytosol]
   Genes: SLC36A1
   Evidence: PMID 11390972, 11959859

92. Hydrolysis of Alanylalanine
   H2O + D-Alanyl-D-Alanine <-> 2 alanine  (cytosol)
   Genes: CNDP2
   Evidence: PMID 6993048, 4919261, 20178671, 12473676

93. HMR_5071
   lysine [extracellular] -> lysine [cytosol]
   Genes: SLC7A2 or SLC38A4 or SLC7A1
   Evidence: PMID 17466261, 7718542, 10049700, 10072483, 10391915, 10574970, 11004451, 11311135, 11389679, 11557028, 11564694, 11742812, 11827462, 12117417, 12824232, 14574404, 14770310, 7690540, 9751058, 9759917, 12883891, 16288981, 1904693, 4424190, 6432599, 9868191, 15465786, 16082501

94. HMR_5578
   arginine [cytosol] + lysine [extracellular] <-> arginine [extracellular] + lysine [cytosol]
   Genes: SLC7A6 or SLC7A5 or SLC3A2
   Evidence: PMID 14770309, 14770310

95. HMR_5068
   arginine [extracellular] -> arginine [cytosol]
   Genes: SLC7A2 or SLC38A4 or SLC7A1
   Evidence: PMID 17466261, 7718542, 10049700, 10072483, 10391915, 10574970, 11004451, 11311135, 11389679, 11557028, 11564694, 11742812, 11827462, 12117417, 12824232, 14574404, 14770310, 7690540, 9751058, 9759917, 12883891, 16288981, 1904693, 4424190, 6432599, 9868191, 15465786, 16082501

96. HMR_5582
   arginine [cytosol] + ornithine [extracellular] <-> arginine [extracellular] + ornithine [cytosol]
   Genes: SLC7A6 or SLC7A5
   Evidence: PMID 14770309, 14770310

97. HMR_5583
   arginine [cytosol] + histidine [extracellular] <-> arginine [extracellular] + histidine [cytosol]
   Genes: SLC7A6 or SLC7A5
   Evidence: PMID 14770309, 14770310

98. HMR_5584
   arginine [cytosol] + citrulline [extracellular] <-> arginine [extracellular] + citrulline [cytosol]
   Genes: SLC7A6 or SLC7A5
   Evidence: PMID 14770309, 14770310

99. HMR_9592
   arginine [extracellular] + chloride [extracellular] + 2 Na+ [extracellular] -> arginine [cytosol] + chloride [cytosol] + 2 Na+ [cytosol]
   Genes: SLC6A9 or SLC6A14

100. HMR_5828
   arginine [cytosol] + glycine [extracellular] + Na+ [extracellular] -> arginine [extracellular] + glycine [cytosol] + Na+ [cytosol]
   Genes: SLC7A6
   Evidence: PMID 14770309, 14770310

101. Putrescine Export via Putrescine/Arginine Exchanger, EC 3.6.3.44
   arginine [extracellular] + putrescine [cytosol] -> arginine [cytosol] + putrescine [extracellular]
   Genes: SLC7A7 and SLC3A2

102. HMR_5833
   alanine [extracellular] + arginine [cytosol] + Na+ [extracellular] -> alanine [cytosol] + arginine [extracellular] + Na+ [cytosol]
   Genes: SLC7A6
   Evidence: PMID 14770309, 14770310

103. Transport by Y+Lat-2 into Extracellular Space
   arginine [extracellular] + N1-acetylspermidine [cytosol] -> arginine [cytosol] + N1-acetylspermidine [extracellular]
   Genes: SLC7A6 and SLC3A2
   Evidence: PMID 18660501

104. HMR_5838
   arginine [cytosol] + glutamine [extracellular] + Na+ [extracellular] -> arginine [extracellular] + glutamine [cytosol] + Na+ [cytosol]
   Genes: SLC7A6
   Evidence: PMID 14770309, 14770310

105. HMR_5078
   glutamine [cytosol] <-> glutamine [extracellular]
   Genes: SLC7A2 or SLC7A5 or SLC36A1 or SLC7A1 or SLC43A1 or SLC7A7 or SLC43A2
   Evidence: PMID 12930836, 16288981, 911815, 10049700, 10574970, 11389679, 11557028, 11564694, 12824232, 14574404

106. HMR_5308
   glutamine [extracellular] + Na+ [extracellular] -> glutamine [cytosol] + Na+ [cytosol]
   Genes: SLC1A5 or SLC38A1 or SLC38A2 or SLC38A4 or SLC6A14
   Evidence: PMID 12845534, 10823827, 11452978, 15632147

107. HMR_5459
   glutamine [cytosol] + glycine [extracellular] <-> glutamine [extracellular] + glycine [cytosol]
   Genes: SLC7A5
   Evidence: PMID 14770309, 14770310

108. HMR_5310
   glutamine [extracellular] + H+ [cytosol] + 2 Na+ [extracellular] -> glutamine [cytosol] + H+ [extracellular] + 2 Na+ [cytosol]
   Genes: SLC38A5

109. HMR_5487
   glutamine [cytosol] + serine [extracellular] <-> glutamine [extracellular] + serine [cytosol]
   Genes: SLC7A5 or SLC3A2
   Evidence: PMID 14770309, 14770310

110. HMR_5488
   glutamine [cytosol] + methionine [extracellular] <-> glutamine [extracellular] + methionine [cytosol]
   Genes: SLC7A5
   Evidence: PMID 14770309, 14770310

111. HMR_5489
   glutamine [cytosol] + tryptophan [extracellular] <-> glutamine [extracellular] + tryptophan [cytosol]
   Genes: SLC7A5
   Evidence: PMID 14770309, 14770310

112. HMR_5490
   glutamine [cytosol] + phenylalanine [extracellular] <-> glutamine [extracellular] + phenylalanine [cytosol]
   Genes: SLC7A5
   Evidence: PMID 14770309, 14770310

113. HMR_5491
   glutamine [cytosol] + tyrosine [extracellular] <-> glutamine [extracellular] + tyrosine [cytosol]
   Genes: SLC7A5
   Evidence: PMID 14770309, 14770310

114. HMR_5492
   cysteine [cytosol] + glutamine [extracellular] <-> cysteine [extracellular] + glutamine [cytosol]
   Genes: SLC7A5 and SLC3A2
   Evidence: PMID 14770309, 14770310

115. HMR_5084
   cysteine [extracellular] -> cysteine [cytosol]
   Genes: SLC7A2 or SLC7A5 or SLC36A1 or SLC7A1 or SLC43A1 or SLC7A7 or SLC43A2
   Evidence: PMID 12930836, 16288981, 911815, 10049700, 10574970, 11389679, 11557028, 11564694, 12824232, 14574404

116. HMR_5465
   cysteine [cytosol] + glycine [extracellular] <-> cysteine [extracellular] + glycine [cytosol]
   Genes: SLC7A5
   Evidence: PMID 14770309, 14770310

117. HMR_5504
   cysteine [cytosol] + serine [extracellular] <-> cysteine [extracellular] + serine [cytosol]
   Genes: SLC7A5
   Evidence: PMID 14770309, 14770310

118. HMR_5515
   cysteine [cytosol] + methionine [extracellular] <-> cysteine [extracellular] + methionine [cytosol]
   Genes: SLC7A5
   Evidence: PMID 14770309, 14770310

119. HMR_5525
   cysteine [cytosol] + tryptophan [extracellular] <-> cysteine [extracellular] + tryptophan [cytosol]
   Genes: SLC7A5
   Evidence: PMID 14770309, 14770310

120. HMR_5534
   cysteine [cytosol] + phenylalanine [extracellular] <-> cysteine [extracellular] + phenylalanine [cytosol]
   Genes: SLC7A5 or ABCA1
   Evidence: PMID 14770309, 14770310

121. HMR_5542
   cysteine [cytosol] + tyrosine [extracellular] <-> cysteine [extracellular] + tyrosine [cytosol]
   Genes: SLC7A5
   Evidence: PMID 14770309, 14770310

122. HMR_5551
   cysteine [cytosol] + proline [extracellular] <-> cysteine [extracellular] + proline [cytosol]
   Genes: SLC7A5
   Evidence: PMID 14770309, 14770310

123. HMR_5552
   asparagine [cytosol] + cysteine [extracellular] <-> asparagine [extracellular] + cysteine [cytosol]
   Genes: SLC7A5
   Evidence: PMID 14770309, 14770310

124. HMR_5088
   asparagine [extracellular] -> asparagine [cytosol]
   Genes: SLC7A2 or SLC7A5 or SLC36A1 or SLC7A1 or SLC43A1 or SLC7A7 or SLC43A2
   Evidence: PMID 12930836, 16288981, 911815, 10049700, 10574970, 11389679, 11557028, 11564694, 12824232, 14574404

125. HMR_5468
   asparagine [cytosol] + glycine [extracellular] <-> asparagine [extracellular] + glycine [cytosol]
   Genes: SLC7A5
   Evidence: PMID 14770309, 14770310

126. HMR_5311
   asparagine [extracellular] + Na+ [extracellular] -> asparagine [cytosol] + Na+ [cytosol]
   Genes: SLC38A1 or SLC38A2 or SLC38A4 or SLC6A14
   Evidence: PMID 12845534, 10823827, 11452978, 15632147

127. HMR_5495
   asparagine [cytosol] + glutamine [extracellular] <-> asparagine [extracellular] + glutamine [cytosol]
   Genes: SLC7A5
   Evidence: PMID 14770309, 14770310

128. HMR_5313
   asparagine [extracellular] + H+ [cytosol] + 2 Na+ [extracellular] -> asparagine [cytosol] + H+ [extracellular] + 2 Na+ [cytosol]
   Genes: SLC38A5

129. HMR_5507
   asparagine [cytosol] + serine [extracellular] <-> asparagine [extracellular] + serine [cytosol]
   Genes: SLC7A5
   Evidence: PMID 14770309, 14770310

130. HMR_5518
   asparagine [cytosol] + methionine [extracellular] <-> asparagine [extracellular] + methionine [cytosol]
   Genes: SLC7A5
   Evidence: PMID 14770309, 14770310

131. HMR_5528
   asparagine [cytosol] + tryptophan [extracellular] <-> asparagine [extracellular] + tryptophan [cytosol]
   Genes: SLC7A5 or ABCA1
   Evidence: PMID 14770309, 14770310

132. HMR_5537
   asparagine [cytosol] + phenylalanine [extracellular] <-> asparagine [extracellular] + phenylalanine [cytosol]
   Genes: SLC7A5 or ABCA1
   Evidence: PMID 14770309, 14770310

133. HMR_5545
   asparagine [cytosol] + tyrosine [extracellular] <-> asparagine [extracellular] + tyrosine [cytosol]
   Genes: SLC7A5
   Evidence: PMID 14770309, 14770310

134. HMR_5558
   asparagine [cytosol] + leucine [extracellular] <-> asparagine [extracellular] + leucine [cytosol]
   Genes: SLC7A5
   Evidence: PMID 14770309, 14770310

135. HMR_5563
   asparagine [cytosol] + proline [extracellular] <-> asparagine [extracellular] + proline [cytosol]
   Genes: SLC7A5
   Evidence: PMID 14770309, 14770310

136. HMR_5568
   asparagine [cytosol] + valine [extracellular] <-> asparagine [extracellular] + valine [cytosol]
   Genes: SLC7A5
   Evidence: PMID 14770309, 14770310

137. HMR_5569
   asparagine [cytosol] + threonine [extracellular] <-> asparagine [extracellular] + threonine [cytosol]
   Genes: SLC7A5
   Evidence: PMID 14770309, 14770310

138. HMR_5570
   asparagine [cytosol] + homoserine [extracellular] <-> asparagine [extracellular] + homoserine [cytosol]
   Genes: SLC7A5
   Evidence: PMID 14770309, 14770310

139. HMR_5571
   asparagine [cytosol] + isoleucine [extracellular] <-> asparagine [extracellular] + isoleucine [cytosol]
   Genes: SLC7A5
   Evidence: PMID 14770309, 14770310

140. HMR_5752
   asparagine [extracellular] + glycine [cytosol] + Na+ [extracellular] -> asparagine [cytosol] + glycine [extracellular] + Na+ [cytosol]
   Genes: SLC7A6
   Evidence: PMID 14770309, 14770310

141. HMR_5597
   asparagine [cytosol] + glycine [extracellular] + Na+ [extracellular] -> asparagine [extracellular] + glycine [cytosol] + Na+ [cytosol]
   Genes: SLC7A6 or SLC7A5
   Evidence: PMID 14770309, 14770310

142. HMR_5754
   asparagine [extracellular] + glutamine [cytosol] + Na+ [extracellular] -> asparagine [cytosol] + glutamine [extracellular] + Na+ [cytosol]
   Genes: SLC7A6 or SLC1A5
   Evidence: PMID 14770309, 14770310

143. HMR_5627
   asparagine [cytosol] + glutamine [extracellular] + Na+ [extracellular] -> asparagine [extracellular] + glutamine [cytosol] + Na+ [cytosol]
   Genes: SLC7A6 or SLC1A5
   Evidence: PMID 14770309, 14770310

144. HMR_5755
   asparagine [extracellular] + Na+ [extracellular] + serine [cytosol] -> asparagine [cytosol] + Na+ [cytosol] + serine [extracellular]
   Genes: SLC7A6 or SLC1A5
   Evidence: PMID 14770309, 14770310

145. HMR_5642
   asparagine [cytosol] + Na+ [extracellular] + serine [extracellular] -> asparagine [extracellular] + Na+ [cytosol] + serine [cytosol]
   Genes: SLC7A6 or SLC1A5
   Evidence: PMID 14770309, 14770310

146. HMR_5756
   asparagine [extracellular] + methionine [cytosol] + Na+ [extracellular] -> asparagine [cytosol] + methionine [extracellular] + Na+ [cytosol]
   Genes: SLC7A6
   Evidence: PMID 14770309, 14770310

147. HMR_5657
   asparagine [cytosol] + methionine [extracellular] + Na+ [extracellular] -> asparagine [extracellular] + methionine [cytosol] + Na+ [cytosol]
   Genes: SLC7A6 or SLC7A5
   Evidence: PMID 14770309, 14770310

148. HMR_5757
   asparagine [extracellular] + Na+ [extracellular] + tryptophan [cytosol] -> asparagine [cytosol] + Na+ [cytosol] + tryptophan [extracellular]
   Genes: SLC7A6
   Evidence: PMID 14770309, 14770310

149. HMR_5672
   asparagine [cytosol] + Na+ [extracellular] + tryptophan [extracellular] -> asparagine [extracellular] + Na+ [cytosol] + tryptophan [cytosol]
   Genes: SLC7A6 or SLC7A5
   Evidence: PMID 14770309, 14770310

150. HMR_5758
   asparagine [extracellular] + Na+ [extracellular] + phenylalanine [cytosol] -> asparagine [cytosol] + Na+ [cytosol] + phenylalanine [extracellular]
   Genes: SLC7A6
   Evidence: PMID 14770309, 14770310

151. HMR_5687
   asparagine [cytosol] + Na+ [extracellular] + phenylalanine [extracellular] -> asparagine [extracellular] + Na+ [cytosol] + phenylalanine [cytosol]
   Genes: SLC7A6
   Evidence: PMID 14770309, 14770310

152. HMR_5759
   asparagine [extracellular] + Na+ [extracellular] + tyrosine [cytosol] -> asparagine [cytosol] + Na+ [cytosol] + tyrosine [extracellular]
   Genes: SLC7A6
   Evidence: PMID 14770309, 14770310

153. HMR_5702
   asparagine [cytosol] + Na+ [extracellular] + tyrosine [extracellular] -> asparagine [extracellular] + Na+ [cytosol] + tyrosine [cytosol]
   Genes: SLC7A6
   Evidence: PMID 14770309, 14770310

154. HMR_5760
   asparagine [extracellular] + cysteine [cytosol] + Na+ [extracellular] -> asparagine [cytosol] + cysteine [extracellular] + Na+ [cytosol]
   Genes: SLC7A6 or SLC1A5
   Evidence: PMID 14770309, 14770310

155. HMR_5717
   asparagine [cytosol] + cysteine [extracellular] + Na+ [extracellular] -> asparagine [extracellular] + cysteine [cytosol] + Na+ [cytosol]
   Genes: SLC7A6 or SLC1A5 or SLC1A4
   Evidence: PMID 14770309, 14770310

156. HMR_5761
   asparagine [extracellular] + leucine [cytosol] + Na+ [extracellular] -> asparagine [cytosol] + leucine [extracellular] + Na+ [cytosol]
   Genes: SLC7A6
   Evidence: PMID 14770309, 14770310

157. HMR_5732
   asparagine [cytosol] + leucine [extracellular] + Na+ [extracellular] -> asparagine [extracellular] + leucine [cytosol] + Na+ [cytosol]
   Genes: SLC7A6
   Evidence: PMID 14770309, 14770310

158. HMR_5762
   asparagine [extracellular] + Na+ [extracellular] + proline [cytosol] -> asparagine [cytosol] + Na+ [cytosol] + proline [extracellular]
   Genes: SLC7A6
   Evidence: PMID 14770309, 14770310

159. HMR_5747
   asparagine [cytosol] + Na+ [extracellular] + proline [extracellular] -> asparagine [extracellular] + Na+ [cytosol] + proline [cytosol]
   Genes: SLC7A6
   Evidence: PMID 14770309, 14770310

160. HMR_5763
   asparagine [extracellular] + Na+ [extracellular] + valine [cytosol] -> asparagine [cytosol] + Na+ [cytosol] + valine [extracellular]
   Genes: SLC7A6
   Evidence: PMID 14770309, 14770310

161. HMR_5778
   asparagine [cytosol] + Na+ [extracellular] + valine [extracellular] -> asparagine [extracellular] + Na+ [cytosol] + valine [cytosol]
   Genes: SLC7A6
   Evidence: PMID 14770309, 14770310

162. HMR_5764
   asparagine [extracellular] + Na+ [extracellular] + threonine [cytosol] -> asparagine [cytosol] + Na+ [cytosol] + threonine [extracellular]
   Genes: SLC7A6 or SLC1A5
   Evidence: PMID 14770309, 14770310

163. HMR_5793
   asparagine [cytosol] + Na+ [extracellular] + threonine [extracellular] -> asparagine [extracellular] + Na+ [cytosol] + threonine [cytosol]
   Genes: SLC7A6 or SLC1A5
   Evidence: PMID 14770309, 14770310

164. HMR_5765
   asparagine [extracellular] + homoserine [cytosol] + Na+ [extracellular] -> asparagine [cytosol] + homoserine [extracellular] + Na+ [cytosol]
   Genes: SLC7A6
   Evidence: PMID 14770309, 14770310

165. HMR_5808
   asparagine [cytosol] + homoserine [extracellular] + Na+ [extracellular] -> asparagine [extracellular] + homoserine [cytosol] + Na+ [cytosol]
   Genes: SLC7A6
   Evidence: PMID 14770309, 14770310

166. HMR_5766
   asparagine [extracellular] + isoleucine [cytosol] + Na+ [extracellular] -> asparagine [cytosol] + isoleucine [extracellular] + Na+ [cytosol]
   Genes: SLC7A6
   Evidence: PMID 14770309, 14770310

167. HMR_5823
   asparagine [cytosol] + isoleucine [extracellular] + Na+ [extracellular] -> asparagine [extracellular] + isoleucine [cytosol] + Na+ [cytosol]
   Genes: SLC7A6
   Evidence: PMID 14770309, 14770310

168. HMR_5882
   asparagine [extracellular] + lysine [cytosol] + Na+ [extracellular] -> asparagine [cytosol] + lysine [extracellular] + Na+ [cytosol]
   Genes: SLC7A6
   Evidence: PMID 14770309, 14770310

169. HMR_5579
   lysine [cytosol] + ornithine [extracellular] <-> lysine [extracellular] + ornithine [cytosol]
   Genes: SLC7A6 or SLC7A5
   Evidence: PMID 14770309, 14770310

170. HMR_5580
   histidine [cytosol] + lysine [extracellular] <-> histidine [extracellular] + lysine [cytosol]
   Genes: SLC7A6 or SLC7A5
   Evidence: PMID 14770309, 14770310

171. HMR_5070
   histidine [cytosol] <-> histidine [extracellular]
   Genes: SLC7A2 or SLC7A5 or SLC36A1 or SLC7A1 or SLC43A1 or SLC7A7 or SLC43A2
   Evidence: PMID 14770310, 11004451, 15465786, 16082501, 17466261, 7718542, 10049700, 10072483, 10391915, 10574970, 11311135, 11389679, 11557028, 11564694, 11742812, 11827462, 12117417, 12824232, 14574404, 7690540, 9751058, 9759917, 12883891, 16288981, 1904693, 4424190, 6432599, 9868191

Subsystem: Transport reactions